Transport, Lysosomal in an organism or community that the file does not name (part 1 of 2)
Subsystem of Skeletal Muscle ['T1(81358)'] (ACabbia/tissueModels-distance), a genome-scale metabolic model of an organism or community that the file does not name. It holds 28 reactions and 23 genes.
The model file names no subsystems; reactions are grouped by the subsystem or pathway that their identifiers have in BiGG, VMH, KEGG or MetaCyc, so a group may be only a fragment of its pathway.

- aldehydo-N-acetyl-D-glucosamine [lysosome] -> aldehydo-N-acetyl-D-glucosamine [cytoplasm]. N-acetyl-glucosamine lysosomal efflux, no gene assigned.
- N-acetylneuraminate [cytoplasm] + H+ [cytoplasm] <-> N-acetylneuraminate [lysosome] + H+ [lysosome]. N-acetylneuraminate transport into lysososme, encoded by HGNC:10933.
- ATP(4-) [cytoplasm] + H2O [cytoplasm] -> ADP(3-) [cytoplasm] + H+ [lysosome] + phosphate [cytoplasm]. V-type ATPase, H+ transporting, lysosomal (EC 3.6.3.14), encoded by (HGNC:11647 and HGNC:13527 and HGNC:13724 and HGNC:16832 and HGNC:18125 and HGNC:18264 and HGNC:18265 and HGNC:18303 and HGNC:851 and HGNC:853 and HGNC:855 and HGNC:861 and HGNC:863) or (HGNC:11647 and HGNC:13527 and HGNC:13724 and HGNC:16832 and HGNC:18125 and HGNC:18264 and HGNC:18265 and HGNC:18303 and HGNC:851 and HGNC:854 and HGNC:855 and HGNC:861 and HGNC:863) or (HGNC:11647 and HGNC:13527 and HGNC:13724 and HGNC:16832 and HGNC:18125 and HGNC:18264 and HGNC:18303 and HGNC:851 and HGNC:853 and HGNC:855 and HGNC:861 and HGNC:862 and HGNC:863) or (HGNC:11647 and HGNC:13527 and HGNC:13724 and HGNC:16832 and HGNC:18125 and HGNC:18264 and HGNC:18303 and HGNC:851 and HGNC:853 and HGNC:855 and HGNC:861 and HGNC:863 and HGNC:864) or (HGNC:11647 and HGNC:13527 and HGNC:13724 and HGNC:16832 and HGNC:18125 and HGNC:18264 and HGNC:18303 and HGNC:851 and HGNC:854 and HGNC:855 and HGNC:861 and HGNC:862 and HGNC:863) or (HGNC:11647 and HGNC:13527 and HGNC:13724 and HGNC:16832 and HGNC:18125 and HGNC:18264 and HGNC:18303 and HGNC:851 and HGNC:854 and HGNC:855 and HGNC:861 and HGNC:863 and HGNC:864) or (HGNC:11647 and HGNC:13527 and HGNC:13724 and HGNC:16832 and HGNC:18125 and HGNC:18265 and HGNC:18303 and HGNC:851 and HGNC:853 and HGNC:855 and HGNC:856 and HGNC:861 and HGNC:863) or (HGNC:11647 and HGNC:13527 and HGNC:13724 and HGNC:16832 and HGNC:18125 and HGNC:18265 and HGNC:18303 and HGNC:851 and HGNC:854 and HGNC:855 and HGNC:856 and HGNC:861 and HGNC:863) or (HGNC:11647 and HGNC:13527 and HGNC:13724 and HGNC:16832 and HGNC:18125 and HGNC:18303 and HGNC:851 and HGNC:853 and HGNC:855 and HGNC:856 and HGNC:861 and HGNC:862 and HGNC:863) or (HGNC:11647 and HGNC:13527 and HGNC:13724 and HGNC:16832 and HGNC:18125 and HGNC:18303 and HGNC:851 and HGNC:853 and HGNC:855 and HGNC:856 and HGNC:861 and HGNC:863 and HGNC:864) or (HGNC:11647 and HGNC:13527 and HGNC:13724 and HGNC:16832 and HGNC:18125 and HGNC:18303 and HGNC:851 and HGNC:854 and HGNC:855 and HGNC:856 and HGNC:861 and HGNC:862 and HGNC:863) or (HGNC:11647 and HGNC:13527 and HGNC:13724 and HGNC:16832 and HGNC:18125 and HGNC:18303 and HGNC:851 and HGNC:854 and HGNC:855 and HGNC:856 and HGNC:861 and HGNC:863 and HGNC:864) or (HGNC:11647 and HGNC:13527 and HGNC:13724 and HGNC:16832 and HGNC:18264 and HGNC:18265 and HGNC:18303 and HGNC:851 and HGNC:853 and HGNC:855 and HGNC:857 and HGNC:861 and HGNC:863) or (HGNC:11647 and HGNC:13527 and HGNC:13724 and HGNC:16832 and HGNC:18264 and HGNC:18265 and HGNC:18303 and HGNC:851 and HGNC:854 and HGNC:855 and HGNC:857 and HGNC:861 and HGNC:863) or (HGNC:11647 and HGNC:13527 and HGNC:13724 and HGNC:16832 and HGNC:18264 and HGNC:18303 and HGNC:851 and HGNC:853 and HGNC:855 and HGNC:857 and HGNC:861 and HGNC:862 and HGNC:863) or (HGNC:11647 and HGNC:13527 and HGNC:13724 and HGNC:16832 and HGNC:18264 and HGNC:18303 and HGNC:851 and HGNC:853 and HGNC:855 and HGNC:857 and HGNC:861 and HGNC:863 and HGNC:864) or (HGNC:11647 and HGNC:13527 and HGNC:13724 and HGNC:16832 and HGNC:18264 and HGNC:18303 and HGNC:851 and HGNC:854 and HGNC:855 and HGNC:857 and HGNC:861 and HGNC:862 and HGNC:863) or (HGNC:11647 and HGNC:13527 and HGNC:13724 and HGNC:16832 and HGNC:18264 and HGNC:18303 and HGNC:851 and HGNC:854 and HGNC:855 and HGNC:857 and HGNC:861 and HGNC:863 and HGNC:864) or (HGNC:11647 and HGNC:13527 and HGNC:13724 and HGNC:16832 and HGNC:18265 and HGNC:18303 and HGNC:851 and HGNC:853 and HGNC:855 and HGNC:856 and HGNC:857 and HGNC:861 and HGNC:863) or (HGNC:11647 and HGNC:13527 and HGNC:13724 and HGNC:16832 and HGNC:18265 and HGNC:18303 and HGNC:851 and HGNC:854 and HGNC:855 and HGNC:856 and HGNC:857 and HGNC:861 and HGNC:863) or (HGNC:11647 and HGNC:13527 and HGNC:13724 and HGNC:16832 and HGNC:18303 and HGNC:851 and HGNC:853 and HGNC:855 and HGNC:856 and HGNC:857 and HGNC:861 and HGNC:862 and HGNC:863) or (HGNC:11647 and HGNC:13527 and HGNC:13724 and HGNC:16832 and HGNC:18303 and HGNC:851 and HGNC:853 and HGNC:855 and HGNC:856 and HGNC:857 and HGNC:861 and HGNC:863 and HGNC:864) or (HGNC:11647 and HGNC:13527 and HGNC:13724 and HGNC:16832 and HGNC:18303 and HGNC:851 and HGNC:854 and HGNC:855 and HGNC:856 and HGNC:857 and HGNC:861 and HGNC:862 and HGNC:863) or (HGNC:11647 and HGNC:13527 and HGNC:13724 and HGNC:16832 and HGNC:18303 and HGNC:851 and HGNC:854 and HGNC:855 and HGNC:856 and HGNC:857 and HGNC:861 and HGNC:863 and HGNC:864) or (HGNC:11647 and HGNC:13527 and HGNC:16832 and HGNC:18125 and HGNC:18264 and HGNC:18265 and HGNC:18266 and HGNC:18303 and HGNC:851 and HGNC:853 and HGNC:855 and HGNC:861 and HGNC:863) or (HGNC:11647 and HGNC:13527 and HGNC:16832 and HGNC:18125 and HGNC:18264 and HGNC:18265 and HGNC:18266 and HGNC:18303 and HGNC:851 and HGNC:854 and HGNC:855 and HGNC:861 and HGNC:863) or (HGNC:11647 and HGNC:13527 and HGNC:16832 and HGNC:18125 and HGNC:18264 and HGNC:18266 and HGNC:18303 and HGNC:851 and HGNC:853 and HGNC:855 and HGNC:861 and HGNC:862 and HGNC:863) or (HGNC:11647 and HGNC:13527 and HGNC:16832 and HGNC:18125 and HGNC:18264 and HGNC:18266 and HGNC:18303 and HGNC:851 and HGNC:853 and HGNC:855 and HGNC:861 and HGNC:863 and HGNC:864) or (HGNC:11647 and HGNC:13527 and HGNC:16832 and HGNC:18125 and HGNC:18264 and HGNC:18266 and HGNC:18303 and HGNC:851 and HGNC:854 and HGNC:855 and HGNC:861 and HGNC:862 and HGNC:863) or (HGNC:11647 and HGNC:13527 and HGNC:16832 and HGNC:18125 and HGNC:18264 and HGNC:18266 and HGNC:18303 and HGNC:851 and HGNC:854 and HGNC:855 and HGNC:861 and HGNC:863 and HGNC:864) or (HGNC:11647 and HGNC:13527 and HGNC:16832 and HGNC:18125 and HGNC:18265 and HGNC:18266 and HGNC:18303 and HGNC:851 and HGNC:853 and HGNC:855 and HGNC:856 and HGNC:861 and HGNC:863) or (HGNC:11647 and HGNC:13527 and HGNC:16832 and HGNC:18125 and HGNC:18265 and HGNC:18266 and HGNC:18303 and HGNC:851 and HGNC:854 and HGNC:855 and HGNC:856 and HGNC:861 and HGNC:863) or (HGNC:11647 and HGNC:13527 and HGNC:16832 and HGNC:18125 and HGNC:18266 and HGNC:18303 and HGNC:851 and HGNC:853 and HGNC:855 and HGNC:856 and HGNC:861 and HGNC:862 and HGNC:863) or (HGNC:11647 and HGNC:13527 and HGNC:16832 and HGNC:18125 and HGNC:18266 and HGNC:18303 and HGNC:851 and HGNC:853 and HGNC:855 and HGNC:856 and HGNC:861 and HGNC:863 and HGNC:864) or (HGNC:11647 and HGNC:13527 and HGNC:16832 and HGNC:18125 and HGNC:18266 and HGNC:18303 and HGNC:851 and HGNC:854 and HGNC:855 and HGNC:856 and HGNC:861 and HGNC:862 and HGNC:863) or (HGNC:11647 and HGNC:13527 and HGNC:16832 and HGNC:18125 and HGNC:18266 and HGNC:18303 and HGNC:851 and HGNC:854 and HGNC:855 and HGNC:856 and HGNC:861 and HGNC:863 and HGNC:864) or (HGNC:11647 and HGNC:13527 and HGNC:16832 and HGNC:18264 and HGNC:18265 and HGNC:18266 and HGNC:18303 and HGNC:851 and HGNC:853 and HGNC:855 and HGNC:857 and HGNC:861 and HGNC:863) or (HGNC:11647 and HGNC:13527 and HGNC:16832 and HGNC:18264 and HGNC:18265 and HGNC:18266 and HGNC:18303 and HGNC:851 and HGNC:854 and HGNC:855 and HGNC:857 and HGNC:861 and HGNC:863) or (HGNC:11647 and HGNC:13527 and HGNC:16832 and HGNC:18264 and HGNC:18266 and HGNC:18303 and HGNC:851 and HGNC:853 and HGNC:855 and HGNC:857 and HGNC:861 and HGNC:862 and HGNC:863) or (HGNC:11647 and HGNC:13527 and HGNC:16832 and HGNC:18264 and HGNC:18266 and HGNC:18303 and HGNC:851 and HGNC:853 and HGNC:855 and HGNC:857 and HGNC:861 and HGNC:863 and HGNC:864) or (HGNC:11647 and HGNC:13527 and HGNC:16832 and HGNC:18264 and HGNC:18266 and HGNC:18303 and HGNC:851 and HGNC:854 and HGNC:855 and HGNC:857 and HGNC:861 and HGNC:862 and HGNC:863) or (HGNC:11647 and HGNC:13527 and HGNC:16832 and HGNC:18264 and HGNC:18266 and HGNC:18303 and HGNC:851 and HGNC:854 and HGNC:855 and HGNC:857 and HGNC:861 and HGNC:863 and HGNC:864) or (HGNC:11647 and HGNC:13527 and HGNC:16832 and HGNC:18265 and HGNC:18266 and HGNC:18303 and HGNC:851 and HGNC:853 and HGNC:855 and HGNC:856 and HGNC:857 and HGNC:861 and HGNC:863) or (HGNC:11647 and HGNC:13527 and HGNC:16832 and HGNC:18265 and HGNC:18266 and HGNC:18303 and HGNC:851 and HGNC:854 and HGNC:855 and HGNC:856 and HGNC:857 and HGNC:861 and HGNC:863) or (HGNC:11647 and HGNC:13527 and HGNC:16832 and HGNC:18266 and HGNC:18303 and HGNC:851 and HGNC:853 and HGNC:855 and HGNC:856 and HGNC:857 and HGNC:861 and HGNC:862 and HGNC:863) or (HGNC:11647 and HGNC:13527 and HGNC:16832 and HGNC:18266 and HGNC:18303 and HGNC:851 and HGNC:853 and HGNC:855 and HGNC:856 and HGNC:857 and HGNC:861 and HGNC:863 and HGNC:864) or (HGNC:11647 and HGNC:13527 and HGNC:16832 and HGNC:18266 and HGNC:18303 and HGNC:851 and HGNC:854 and HGNC:855 and HGNC:856 and HGNC:857 and HGNC:861 and HGNC:862 and HGNC:863) or (HGNC:11647 and HGNC:13527 and HGNC:16832 and HGNC:18266 and HGNC:18303 and HGNC:851 and HGNC:854 and HGNC:855 and HGNC:856 and HGNC:857 and HGNC:861 and HGNC:863 and HGNC:864) or (HGNC:13527 and HGNC:13724 and HGNC:16832 and HGNC:18125 and HGNC:18264 and HGNC:18265 and HGNC:18303 and HGNC:18481 and HGNC:851 and HGNC:853 and HGNC:855 and HGNC:861 and HGNC:863) or (HGNC:13527 and HGNC:13724 and HGNC:16832 and HGNC:18125 and HGNC:18264 and HGNC:18265 and HGNC:18303 and HGNC:18481 and HGNC:851 and HGNC:854 and HGNC:855 and HGNC:861 and HGNC:863) or (HGNC:13527 and HGNC:13724 and HGNC:16832 and HGNC:18125 and HGNC:18264 and HGNC:18265 and HGNC:18303 and HGNC:851 and HGNC:853 and HGNC:855 and HGNC:861 and HGNC:863 and HGNC:865) or (HGNC:13527 and HGNC:13724 and HGNC:16832 and HGNC:18125 and HGNC:18264 and HGNC:18265 and HGNC:18303 and HGNC:851 and HGNC:853 and HGNC:855 and HGNC:861 and HGNC:863 and HGNC:866) or (HGNC:13527 and HGNC:13724 and HGNC:16832 and HGNC:18125 and HGNC:18264 and HGNC:18265 and HGNC:18303 and HGNC:851 and HGNC:854 and HGNC:855 and HGNC:861 and HGNC:863 and HGNC:865) or (HGNC:13527 and HGNC:13724 and HGNC:16832 and HGNC:18125 and HGNC:18264 and HGNC:18265 and HGNC:18303 and HGNC:851 and HGNC:854 and HGNC:855 and HGNC:861 and HGNC:863 and HGNC:866) or (HGNC:13527 and HGNC:13724 and HGNC:16832 and HGNC:18125 and HGNC:18264 and HGNC:18303 and HGNC:18481 and HGNC:851 and HGNC:853 and HGNC:855 and HGNC:861 and HGNC:862 and HGNC:863) or (HGNC:13527 and HGNC:13724 and HGNC:16832 and HGNC:18125 and HGNC:18264 and HGNC:18303 and HGNC:18481 and HGNC:851 and HGNC:853 and HGNC:855 and HGNC:861 and HGNC:863 and HGNC:864) or (HGNC:13527 and HGNC:13724 and HGNC:16832 and HGNC:18125 and HGNC:18264 and HGNC:18303 and HGNC:18481 and HGNC:851 and HGNC:854 and HGNC:855 and HGNC:861 and HGNC:862 and HGNC:863) or (HGNC:13527 and HGNC:13724 and HGNC:16832 and HGNC:18125 and HGNC:18264 and HGNC:18303 and HGNC:18481 and HGNC:851 and HGNC:854 and HGNC:855 and HGNC:861 and HGNC:863 and HGNC:864) or (HGNC:13527 and HGNC:13724 and HGNC:16832 and HGNC:18125 and HGNC:18264 and HGNC:18303 and HGNC:851 and HGNC:853 and HGNC:855 and HGNC:861 and HGNC:862 and HGNC:863 and HGNC:865) or (HGNC:13527 and HGNC:13724 and HGNC:16832 and HGNC:18125 and HGNC:18264 and HGNC:18303 and HGNC:851 and HGNC:853 and HGNC:855 and HGNC:861 and HGNC:862 and HGNC:863 and HGNC:866) or (HGNC:13527 and HGNC:13724 and HGNC:16832 and HGNC:18125 and HGNC:18264 and HGNC:18303 and HGNC:851 and HGNC:853 and HGNC:855 and HGNC:861 and HGNC:863 and HGNC:864 and HGNC:865) or (HGNC:13527 and HGNC:13724 and HGNC:16832 and HGNC:18125 and HGNC:18264 and HGNC:18303 and HGNC:851 and HGNC:853 and HGNC:855 and HGNC:861 and HGNC:863 and HGNC:864 and HGNC:866) or (HGNC:13527 and HGNC:13724 and HGNC:16832 and HGNC:18125 and HGNC:18264 and HGNC:18303 and HGNC:851 and HGNC:854 and HGNC:855 and HGNC:861 and HGNC:862 and HGNC:863 and HGNC:865) or (HGNC:13527 and HGNC:13724 and HGNC:16832 and HGNC:18125 and HGNC:18264 and HGNC:18303 and HGNC:851 and HGNC:854 and HGNC:855 and HGNC:861 and HGNC:862 and HGNC:863 and HGNC:866) or (HGNC:13527 and HGNC:13724 and HGNC:16832 and HGNC:18125 and HGNC:18264 and HGNC:18303 and HGNC:851 and HGNC:854 and HGNC:855 and HGNC:861 and HGNC:863 and HGNC:864 and HGNC:865) or (HGNC:13527 and HGNC:13724 and HGNC:16832 and HGNC:18125 and HGNC:18264 and HGNC:18303 and HGNC:851 and HGNC:854 and HGNC:855 and HGNC:861 and HGNC:863 and HGNC:864 and HGNC:866) or (HGNC:13527 and HGNC:13724 and HGNC:16832 and HGNC:18125 and HGNC:18265 and HGNC:18303 and HGNC:18481 and HGNC:851 and HGNC:853 and HGNC:855 and HGNC:856 and HGNC:861 and HGNC:863) or (HGNC:13527 and HGNC:13724 and HGNC:16832 and HGNC:18125 and HGNC:18265 and HGNC:18303 and HGNC:18481 and HGNC:851 and HGNC:854 and HGNC:855 and HGNC:856 and HGNC:861 and HGNC:863) or (HGNC:13527 and HGNC:13724 and HGNC:16832 and HGNC:18125 and HGNC:18265 and HGNC:18303 and HGNC:851 and HGNC:853 and HGNC:855 and HGNC:856 and HGNC:861 and HGNC:863 and HGNC:865) or (HGNC:13527 and HGNC:13724 and HGNC:16832 and HGNC:18125 and HGNC:18265 and HGNC:18303 and HGNC:851 and HGNC:853 and HGNC:855 and HGNC:856 and HGNC:861 and HGNC:863 and HGNC:866) or (HGNC:13527 and HGNC:13724 and HGNC:16832 and HGNC:18125 and HGNC:18265 and HGNC:18303 and HGNC:851 and HGNC:854 and HGNC:855 and HGNC:856 and HGNC:861 and HGNC:863 and HGNC:865) or (HGNC:13527 and HGNC:13724 and HGNC:16832 and HGNC:18125 and HGNC:18265 and HGNC:18303 and HGNC:851 and HGNC:854 and HGNC:855 and HGNC:856 and HGNC:861 and HGNC:863 and HGNC:866) or (HGNC:13527 and HGNC:13724 and HGNC:16832 and HGNC:18125 and HGNC:18303 and HGNC:18481 and HGNC:851 and HGNC:853 and HGNC:855 and HGNC:856 and HGNC:861 and HGNC:862 and HGNC:863) or (HGNC:13527 and HGNC:13724 and HGNC:16832 and HGNC:18125 and HGNC:18303 and HGNC:18481 and HGNC:851 and HGNC:853 and HGNC:855 and HGNC:856 and HGNC:861 and HGNC:863 and HGNC:864) or (HGNC:13527 and HGNC:13724 and HGNC:16832 and HGNC:18125 and HGNC:18303 and HGNC:18481 and HGNC:851 and HGNC:854 and HGNC:855 and HGNC:856 and HGNC:861 and HGNC:862 and HGNC:863) or (HGNC:13527 and HGNC:13724 and HGNC:16832 and HGNC:18125 and HGNC:18303 and HGNC:18481 and HGNC:851 and HGNC:854 and HGNC:855 and HGNC:856 and HGNC:861 and HGNC:863 and HGNC:864) or (HGNC:13527 and HGNC:13724 and HGNC:16832 and HGNC:18125 and HGNC:18303 and HGNC:851 and HGNC:853 and HGNC:855 and HGNC:856 and HGNC:861 and HGNC:862 and HGNC:863 and HGNC:865) or (HGNC:13527 and HGNC:13724 and HGNC:16832 and HGNC:18125 and HGNC:18303 and HGNC:851 and HGNC:853 and HGNC:855 and HGNC:856 and HGNC:861 and HGNC:862 and HGNC:863 and HGNC:866) or (HGNC:13527 and HGNC:13724 and HGNC:16832 and HGNC:18125 and HGNC:18303 and HGNC:851 and HGNC:853 and HGNC:855 and HGNC:856 and HGNC:861 and HGNC:863 and HGNC:864 and HGNC:865) or (HGNC:13527 and HGNC:13724 and HGNC:16832 and HGNC:18125 and HGNC:18303 and HGNC:851 and HGNC:853 and HGNC:855 and HGNC:856 and HGNC:861 and HGNC:863 and HGNC:864 and HGNC:866) or (HGNC:13527 and HGNC:13724 and HGNC:16832 and HGNC:18125 and HGNC:18303 and HGNC:851 and HGNC:854 and HGNC:855 and HGNC:856 and HGNC:861 and HGNC:862 and HGNC:863 and HGNC:865) or (HGNC:13527 and HGNC:13724 and HGNC:16832 and HGNC:18125 and HGNC:18303 and HGNC:851 and HGNC:854 and HGNC:855 and HGNC:856 and HGNC:861 and HGNC:862 and HGNC:863 and HGNC:866) or (HGNC:13527 and HGNC:13724 and HGNC:16832 and HGNC:18125 and HGNC:18303 and HGNC:851 and HGNC:854 and HGNC:855 and HGNC:856 and HGNC:861 and HGNC:863 and HGNC:864 and HGNC:865) or (HGNC:13527 and HGNC:13724 and HGNC:16832 and HGNC:18125 and HGNC:18303 and HGNC:851 and HGNC:854 and HGNC:855 and HGNC:856 and HGNC:861 and HGNC:863 and HGNC:864 and HGNC:866) or (HGNC:13527 and HGNC:13724 and HGNC:16832 and HGNC:18264 and HGNC:18265 and HGNC:18303 and HGNC:18481 and HGNC:851 and HGNC:853 and HGNC:855 and HGNC:857 and HGNC:861 and HGNC:863) or (HGNC:13527 and HGNC:13724 and HGNC:16832 and HGNC:18264 and HGNC:18265 and HGNC:18303 and HGNC:18481 and HGNC:851 and HGNC:854 and HGNC:855 and HGNC:857 and HGNC:861 and HGNC:863) or (HGNC:13527 and HGNC:13724 and HGNC:16832 and HGNC:18264 and HGNC:18265 and HGNC:18303 and HGNC:851 and HGNC:853 and HGNC:855 and HGNC:857 and HGNC:861 and HGNC:863 and HGNC:865) or (HGNC:13527 and HGNC:13724 and HGNC:16832 and HGNC:18264 and HGNC:18265 and HGNC:18303 and HGNC:851 and HGNC:853 and HGNC:855 and HGNC:857 and HGNC:861 and HGNC:863 and HGNC:866) or (HGNC:13527 and HGNC:13724 and HGNC:16832 and HGNC:18264 and HGNC:18265 and HGNC:18303 and HGNC:851 and HGNC:854 and HGNC:855 and HGNC:857 and HGNC:861 and HGNC:863 and HGNC:865) or (HGNC:13527 and HGNC:13724 and HGNC:16832 and HGNC:18264 and HGNC:18265 and HGNC:18303 and HGNC:851 and HGNC:854 and HGNC:855 and HGNC:857 and HGNC:861 and HGNC:863 and HGNC:866) or (HGNC:13527 and HGNC:13724 and HGNC:16832 and HGNC:18264 and HGNC:18303 and HGNC:18481 and HGNC:851 and HGNC:853 and HGNC:855 and HGNC:857 and HGNC:861 and HGNC:862 and HGNC:863) or (HGNC:13527 and HGNC:13724 and HGNC:16832 and HGNC:18264 and HGNC:18303 and HGNC:18481 and HGNC:851 and HGNC:853 and HGNC:855 and HGNC:857 and HGNC:861 and HGNC:863 and HGNC:864) or (HGNC:13527 and HGNC:13724 and HGNC:16832 and HGNC:18264 and HGNC:18303 and HGNC:18481 and HGNC:851 and HGNC:854 and HGNC:855 and HGNC:857 and HGNC:861 and HGNC:862 and HGNC:863) or (HGNC:13527 and HGNC:13724 and HGNC:16832 and HGNC:18264 and HGNC:18303 and HGNC:18481 and HGNC:851 and HGNC:854 and HGNC:855 and HGNC:857 and HGNC:861 and HGNC:863 and HGNC:864) or (HGNC:13527 and HGNC:13724 and HGNC:16832 and HGNC:18264 and HGNC:18303 and HGNC:851 and HGNC:853 and HGNC:855 and HGNC:857 and HGNC:861 and HGNC:862 and HGNC:863 and HGNC:865) or (HGNC:13527 and HGNC:13724 and HGNC:16832 and HGNC:18264 and HGNC:18303 and HGNC:851 and HGNC:853 and HGNC:855 and HGNC:857 and HGNC:861 and HGNC:862 and HGNC:863 and HGNC:866) or (HGNC:13527 and HGNC:13724 and HGNC:16832 and HGNC:18264 and HGNC:18303 and HGNC:851 and HGNC:853 and HGNC:855 and HGNC:857 and HGNC:861 and HGNC:863 and HGNC:864 and HGNC:865) or (HGNC:13527 and HGNC:13724 and HGNC:16832 and HGNC:18264 and HGNC:18303 and HGNC:851 and HGNC:853 and HGNC:855 and HGNC:857 and HGNC:861 and HGNC:863 and HGNC:864 and HGNC:866) or (HGNC:13527 and HGNC:13724 and HGNC:16832 and HGNC:18264 and HGNC:18303 and HGNC:851 and HGNC:854 and HGNC:855 and HGNC:857 and HGNC:861 and HGNC:862 and HGNC:863 and HGNC:865) or (HGNC:13527 and HGNC:13724 and HGNC:16832 and HGNC:18264 and HGNC:18303 and HGNC:851 and HGNC:854 and HGNC:855 and HGNC:857 and HGNC:861 and HGNC:862 and HGNC:863 and HGNC:866) or (HGNC:13527 and HGNC:13724 and HGNC:16832 and HGNC:18264 and HGNC:18303 and HGNC:851 and HGNC:854 and HGNC:855 and HGNC:857 and HGNC:861 and HGNC:863 and HGNC:864 and HGNC:865) or (HGNC:13527 and HGNC:13724 and HGNC:16832 and HGNC:18264 and HGNC:18303 and HGNC:851 and HGNC:854 and HGNC:855 and HGNC:857 and HGNC:861 and HGNC:863 and HGNC:864 and HGNC:866) or (HGNC:13527 and HGNC:13724 and HGNC:16832 and HGNC:18265 and HGNC:18303 and HGNC:18481 and HGNC:851 and HGNC:853 and HGNC:855 and HGNC:856 and HGNC:857 and HGNC:861 and HGNC:863) or (HGNC:13527 and HGNC:13724 and HGNC:16832 and HGNC:18265 and HGNC:18303 and HGNC:18481 and HGNC:851 and HGNC:854 and HGNC:855 and HGNC:856 and HGNC:857 and HGNC:861 and HGNC:863) or (HGNC:13527 and HGNC:13724 and HGNC:16832 and HGNC:18265 and HGNC:18303 and HGNC:851 and HGNC:853 and HGNC:855 and HGNC:856 and HGNC:857 and HGNC:861 and HGNC:863 and HGNC:865) or (HGNC:13527 and HGNC:13724 and HGNC:16832 and HGNC:18265 and HGNC:18303 and HGNC:851 and HGNC:853 and HGNC:855 and HGNC:856 and HGNC:857 and HGNC:861 and HGNC:863 and HGNC:866) or (HGNC:13527 and HGNC:13724 and HGNC:16832 and HGNC:18265 and HGNC:18303 and HGNC:851 and HGNC:854 and HGNC:855 and HGNC:856 and HGNC:857 and HGNC:861 and HGNC:863 and HGNC:865) or (HGNC:13527 and HGNC:13724 and HGNC:16832 and HGNC:18265 and HGNC:18303 and HGNC:851 and HGNC:854 and HGNC:855 and HGNC:856 and HGNC:857 and HGNC:861 and HGNC:863 and HGNC:866) or (HGNC:13527 and HGNC:13724 and HGNC:16832 and HGNC:18303 and HGNC:18481 and HGNC:851 and HGNC:853 and HGNC:855 and HGNC:856 and HGNC:857 and HGNC:861 and HGNC:862 and HGNC:863) or (HGNC:13527 and HGNC:13724 and HGNC:16832 and HGNC:18303 and HGNC:18481 and HGNC:851 and HGNC:853 and HGNC:855 and HGNC:856 and HGNC:857 and HGNC:861 and HGNC:863 and HGNC:864) or (HGNC:13527 and HGNC:13724 and HGNC:16832 and HGNC:18303 and HGNC:18481 and HGNC:851 and HGNC:854 and HGNC:855 and HGNC:856 and HGNC:857 and HGNC:861 and HGNC:862 and HGNC:863) or (HGNC:13527 and HGNC:13724 and HGNC:16832 and HGNC:18303 and HGNC:18481 and HGNC:851 and HGNC:854 and HGNC:855 and HGNC:856 and HGNC:857 and HGNC:861 and HGNC:863 and HGNC:864) or (HGNC:13527 and HGNC:13724 and HGNC:16832 and HGNC:18303 and HGNC:851 and HGNC:853 and HGNC:855 and HGNC:856 and HGNC:857 and HGNC:861 and HGNC:862 and HGNC:863 and HGNC:865) or (HGNC:13527 and HGNC:13724 and HGNC:16832 and HGNC:18303 and HGNC:851 and HGNC:853 and HGNC:855 and HGNC:856 and HGNC:857 and HGNC:861 and HGNC:862 and HGNC:863 and HGNC:866) or (HGNC:13527 and HGNC:13724 and HGNC:16832 and HGNC:18303 and HGNC:851 and HGNC:853 and HGNC:855 and HGNC:856 and HGNC:857 and HGNC:861 and HGNC:863 and HGNC:864 and HGNC:865) or (HGNC:13527 and HGNC:13724 and HGNC:16832 and HGNC:18303 and HGNC:851 and HGNC:853 and HGNC:855 and HGNC:856 and HGNC:857 and HGNC:861 and HGNC:863 and HGNC:864 and HGNC:866) or (HGNC:13527 and HGNC:13724 and HGNC:16832 and HGNC:18303 and HGNC:851 and HGNC:854 and HGNC:855 and HGNC:856 and HGNC:857 and HGNC:861 and HGNC:862 and HGNC:863 and HGNC:865) or (HGNC:13527 and HGNC:13724 and HGNC:16832 and HGNC:18303 and HGNC:851 and HGNC:854 and HGNC:855 and HGNC:856 and HGNC:857 and HGNC:861 and HGNC:862 and HGNC:863 and HGNC:866) or (HGNC:13527 and HGNC:13724 and HGNC:16832 and HGNC:18303 and HGNC:851 and HGNC:854 and HGNC:855 and HGNC:856 and HGNC:857 and HGNC:861 and HGNC:863 and HGNC:864 and HGNC:865) or (HGNC:13527 and HGNC:13724 and HGNC:16832 and HGNC:18303 and HGNC:851 and HGNC:854 and HGNC:855 and HGNC:856 and HGNC:857 and HGNC:861 and HGNC:863 and HGNC:864 and HGNC:866) or (HGNC:13527 and HGNC:16832 and HGNC:18125 and HGNC:18264 and HGNC:18265 and HGNC:18266 and HGNC:18303 and HGNC:18481 and HGNC:851 and HGNC:853 and HGNC:855 and HGNC:861 and HGNC:863) or (HGNC:13527 and HGNC:16832 and HGNC:18125 and HGNC:18264 and HGNC:18265 and HGNC:18266 and HGNC:18303 and HGNC:18481 and HGNC:851 and HGNC:854 and HGNC:855 and HGNC:861 and HGNC:863) or (HGNC:13527 and HGNC:16832 and HGNC:18125 and HGNC:18264 and HGNC:18265 and HGNC:18266 and HGNC:18303 and HGNC:851 and HGNC:853 and HGNC:855 and HGNC:861 and HGNC:863 and HGNC:865) or (HGNC:13527 and HGNC:16832 and HGNC:18125 and HGNC:18264 and HGNC:18265 and HGNC:18266 and HGNC:18303 and HGNC:851 and HGNC:853 and HGNC:855 and HGNC:861 and HGNC:863 and HGNC:866) or (HGNC:13527 and HGNC:16832 and HGNC:18125 and HGNC:18264 and HGNC:18265 and HGNC:18266 and HGNC:18303 and HGNC:851 and HGNC:854 and HGNC:855 and HGNC:861 and HGNC:863 and HGNC:865) or (HGNC:13527 and HGNC:16832 and HGNC:18125 and HGNC:18264 and HGNC:18265 and HGNC:18266 and HGNC:18303 and HGNC:851 and HGNC:854 and HGNC:855 and HGNC:861 and HGNC:863 and HGNC:866) or (HGNC:13527 and HGNC:16832 and HGNC:18125 and HGNC:18264 and HGNC:18266 and HGNC:18303 and HGNC:18481 and HGNC:851 and HGNC:853 and HGNC:855 and HGNC:861 and HGNC:862 and HGNC:863) or (HGNC:13527 and HGNC:16832 and HGNC:18125 and HGNC:18264 and HGNC:18266 and HGNC:18303 and HGNC:18481 and HGNC:851 and HGNC:853 and HGNC:855 and HGNC:861 and HGNC:863 and HGNC:864) or (HGNC:13527 and HGNC:16832 and HGNC:18125 and HGNC:18264 and HGNC:18266 and HGNC:18303 and HGNC:18481 and HGNC:851 and HGNC:854 and HGNC:855 and HGNC:861 and HGNC:862 and HGNC:863) or (HGNC:13527 and HGNC:16832 and HGNC:18125 and HGNC:18264 and HGNC:18266 and HGNC:18303 and HGNC:18481 and HGNC:851 and HGNC:854 and HGNC:855 and HGNC:861 and HGNC:863 and HGNC:864) or (HGNC:13527 and HGNC:16832 and HGNC:18125 and HGNC:18264 and HGNC:18266 and HGNC:18303 and HGNC:851 and HGNC:853 and HGNC:855 and HGNC:861 and HGNC:862 and HGNC:863 and HGNC:865) or (HGNC:13527 and HGNC:16832 and HGNC:18125 and HGNC:18264 and HGNC:18266 and HGNC:18303 and HGNC:851 and HGNC:853 and HGNC:855 and HGNC:861 and HGNC:862 and HGNC:863 and HGNC:866) or (HGNC:13527 and HGNC:16832 and HGNC:18125 and HGNC:18264 and HGNC:18266 and HGNC:18303 and HGNC:851 and HGNC:853 and HGNC:855 and HGNC:861 and HGNC:863 and HGNC:864 and HGNC:865) or (HGNC:13527 and HGNC:16832 and HGNC:18125 and HGNC:18264 and HGNC:18266 and HGNC:18303 and HGNC:851 and HGNC:853 and HGNC:855 and HGNC:861 and HGNC:863 and HGNC:864 and HGNC:866) or (HGNC:13527 and HGNC:16832 and HGNC:18125 and HGNC:18264 and HGNC:18266 and HGNC:18303 and HGNC:851 and HGNC:854 and HGNC:855 and HGNC:861 and HGNC:862 and HGNC:863 and HGNC:865) or (HGNC:13527 and HGNC:16832 and HGNC:18125 and HGNC:18264 and HGNC:18266 and HGNC:18303 and HGNC:851 and HGNC:854 and HGNC:855 and HGNC:861 and HGNC:862 and HGNC:863 and HGNC:866) or (HGNC:13527 and HGNC:16832 and HGNC:18125 and HGNC:18264 and HGNC:18266 and HGNC:18303 and HGNC:851 and HGNC:854 and HGNC:855 and HGNC:861 and HGNC:863 and HGNC:864 and HGNC:865) or (HGNC:13527 and HGNC:16832 and HGNC:18125 and HGNC:18264 and HGNC:18266 and HGNC:18303 and HGNC:851 and HGNC:854 and HGNC:855 and HGNC:861 and HGNC:863 and HGNC:864 and HGNC:866) or (HGNC:13527 and HGNC:16832 and HGNC:18125 and HGNC:18265 and HGNC:18266 and HGNC:18303 and HGNC:18481 and HGNC:851 and HGNC:853 and HGNC:855 and HGNC:856 and HGNC:861 and HGNC:863) or (HGNC:13527 and HGNC:16832 and HGNC:18125 and HGNC:18265 and HGNC:18266 and HGNC:18303 and HGNC:18481 and HGNC:851 and HGNC:854 and HGNC:855 and HGNC:856 and HGNC:861 and HGNC:863) or (HGNC:13527 and HGNC:16832 and HGNC:18125 and HGNC:18265 and HGNC:18266 and HGNC:18303 and HGNC:851 and HGNC:853 and HGNC:855 and HGNC:856 and HGNC:861 and HGNC:863 and HGNC:865) or (HGNC:13527 and HGNC:16832 and HGNC:18125 and HGNC:18265 and HGNC:18266 and HGNC:18303 and HGNC:851 and HGNC:853 and HGNC:855 and HGNC:856 and HGNC:861 and HGNC:863 and HGNC:866) or (HGNC:13527 and HGNC:16832 and HGNC:18125 and HGNC:18265 and HGNC:18266 and HGNC:18303 and HGNC:851 and HGNC:854 and HGNC:855 and HGNC:856 and HGNC:861 and HGNC:863 and HGNC:865) or (HGNC:13527 and HGNC:16832 and HGNC:18125 and HGNC:18265 and HGNC:18266 and HGNC:18303 and HGNC:851 and HGNC:854 and HGNC:855 and HGNC:856 and HGNC:861 and HGNC:863 and HGNC:866) or (HGNC:13527 and HGNC:16832 and HGNC:18125 and HGNC:18266 and HGNC:18303 and HGNC:18481 and HGNC:851 and HGNC:853 and HGNC:855 and HGNC:856 and HGNC:861 and HGNC:862 and HGNC:863) or (HGNC:13527 and HGNC:16832 and HGNC:18125 and HGNC:18266 and HGNC:18303 and HGNC:18481 and HGNC:851 and HGNC:853 and HGNC:855 and HGNC:856 and HGNC:861 and HGNC:863 and HGNC:864) or (HGNC:13527 and HGNC:16832 and HGNC:18125 and HGNC:18266 and HGNC:18303 and HGNC:18481 and HGNC:851 and HGNC:854 and HGNC:855 and HGNC:856 and HGNC:861 and HGNC:862 and HGNC:863) or (HGNC:13527 and HGNC:16832 and HGNC:18125 and HGNC:18266 and HGNC:18303 and HGNC:18481 and HGNC:851 and HGNC:854 and HGNC:855 and HGNC:856 and HGNC:861 and HGNC:863 and HGNC:864) or (HGNC:13527 and HGNC:16832 and HGNC:18125 and HGNC:18266 and HGNC:18303 and HGNC:851 and HGNC:853 and HGNC:855 and HGNC:856 and HGNC:861 and HGNC:862 and HGNC:863 and HGNC:865) or (HGNC:13527 and HGNC:16832 and HGNC:18125 and HGNC:18266 and HGNC:18303 and HGNC:851 and HGNC:853 and HGNC:855 and HGNC:856 and HGNC:861 and HGNC:862 and HGNC:863 and HGNC:866) or (HGNC:13527 and HGNC:16832 and HGNC:18125 and HGNC:18266 and HGNC:18303 and HGNC:851 and HGNC:853 and HGNC:855 and HGNC:856 and HGNC:861 and HGNC:863 and HGNC:864 and HGNC:865) or (HGNC:13527 and HGNC:16832 and HGNC:18125 and HGNC:18266 and HGNC:18303 and HGNC:851 and HGNC:853 and HGNC:855 and HGNC:856 and HGNC:861 and HGNC:863 and HGNC:864 and HGNC:866) or (HGNC:13527 and HGNC:16832 and HGNC:18125 and HGNC:18266 and HGNC:18303 and HGNC:851 and HGNC:854 and HGNC:855 and HGNC:856 and HGNC:861 and HGNC:862 and HGNC:863 and HGNC:865) or (HGNC:13527 and HGNC:16832 and HGNC:18125 and HGNC:18266 and HGNC:18303 and HGNC:851 and HGNC:854 and HGNC:855 and HGNC:856 and HGNC:861 and HGNC:862 and HGNC:863 and HGNC:866) or (HGNC:13527 and HGNC:16832 and HGNC:18125 and HGNC:18266 and HGNC:18303 and HGNC:851 and HGNC:854 and HGNC:855 and HGNC:856 and HGNC:861 and HGNC:863 and HGNC:864 and HGNC:865) or (HGNC:13527 and HGNC:16832 and HGNC:18125 and HGNC:18266 and HGNC:18303 and HGNC:851 and HGNC:854 and HGNC:855 and HGNC:856 and HGNC:861 and HGNC:863 and HGNC:864 and HGNC:866) or (HGNC:13527 and HGNC:16832 and HGNC:18264 and HGNC:18265 and HGNC:18266 and HGNC:18303 and HGNC:18481 and HGNC:851 and HGNC:853 and HGNC:855 and HGNC:857 and HGNC:861 and HGNC:863) or (HGNC:13527 and HGNC:16832 and HGNC:18264 and HGNC:18265 and HGNC:18266 and HGNC:18303 and HGNC:18481 and HGNC:851 and HGNC:854 and HGNC:855 and HGNC:857 and HGNC:861 and HGNC:863) or (HGNC:13527 and HGNC:16832 and HGNC:18264 and HGNC:18265 and HGNC:18266 and HGNC:18303 and HGNC:851 and HGNC:853 and HGNC:855 and HGNC:857 and HGNC:861 and HGNC:863 and HGNC:865) or (HGNC:13527 and HGNC:16832 and HGNC:18264 and HGNC:18265 and HGNC:18266 and HGNC:18303 and HGNC:851 and HGNC:853 and HGNC:855 and HGNC:857 and HGNC:861 and HGNC:863 and HGNC:866) or (HGNC:13527 and HGNC:16832 and HGNC:18264 and HGNC:18265 and HGNC:18266 and HGNC:18303 and HGNC:851 and HGNC:854 and HGNC:855 and HGNC:857 and HGNC:861 and HGNC:863 and HGNC:865) or (HGNC:13527 and HGNC:16832 and HGNC:18264 and HGNC:18265 and HGNC:18266 and HGNC:18303 and HGNC:851 and HGNC:854 and HGNC:855 and HGNC:857 and HGNC:861 and HGNC:863 and HGNC:866) or (HGNC:13527 and HGNC:16832 and HGNC:18264 and HGNC:18266 and HGNC:18303 and HGNC:18481 and HGNC:851 and HGNC:853 and HGNC:855 and HGNC:857 and HGNC:861 and HGNC:862 and HGNC:863) or (HGNC:13527 and HGNC:16832 and HGNC:18264 and HGNC:18266 and HGNC:18303 and HGNC:18481 and HGNC:851 and HGNC:853 and HGNC:855 and HGNC:857 and HGNC:861 and